A KEGG organism pathway
Organism: Methanococcus maripaludis C6 (Prokaryotes > Archaea > Methanobacteriota > Methanococcus)
The steps and any description are KEGG's general ones. This genome's genes are matched to them by orthology.

Reaction sequence 1 (genes listed for only part of it):
Step 1: 2-Oxoglutarate + Enzyme N6-(lipoyl)lysine => [Dihydrolipoyllysine-residue succinyltransferase] S-succinyldihydrolipoyllysine. Reaction R00621 then R03316 or R01700. No gene is listed for this step.
Step 2: [Dihydrolipoyllysine-residue succinyltransferase] S-succinyldihydrolipoyllysine <=> Succinyl-CoA + Enzyme N6-(dihydrolipoyl)lysine. Reaction R02570. No gene is listed for this step.
Step 3: Enzyme N6-(dihydrolipoyl)lysine <=> Enzyme N6-(lipoyl)lysine. Enzyme N6-(dihydrolipoyl)lysine + NAD+ <=> Enzyme N6-(lipoyl)lysine + NADH + H+ (R07618, EC 1.8.1.4). Catalysed by dihydrolipoyl dehydrogenase: MmarC6_1341.
- Alternative to steps 1-2: 2-Oxoglutarate <=> Succinyl-CoA. 2 Reduced ferredoxin + Succinyl-CoA + CO2 + 2 H+ <=> 2 Oxidized ferredoxin + 2-Oxoglutarate + CoA (R01197, EC 1.2.7.11, 1.2.7.3). Catalysed by 2-oxoglutarate/2-oxoacid ferredoxin oxidoreductase subunit alpha: MmarC6_0645, MmarC6_0946; 2-oxoglutarate/2-oxoacid ferredoxin oxidoreductase subunit beta: MmarC6_0646, MmarC6_1357; 2-oxoglutarate ferredoxin oxidoreductase subunit delta: MmarC6_0984; 2-oxoglutarate ferredoxin oxidoreductase subunit gamma: MmarC6_1358.
Step 4: Succinyl-CoA <=> Succinate. ATP + Succinate + CoA <=> ADP + Orthophosphate + Succinyl-CoA (R00405, EC 6.2.1.5). Catalysed by succinyl-CoA synthetase alpha subunit: MmarC6_1700; succinyl-CoA synthetase beta subunit: MmarC6_1562.
Step 5: Succinate <=> Fumarate. Reaction R02164. No gene is listed for this step.
Step 6: Fumarate <=> (S)-Malate. (S)-Malate <=> Fumarate + H2O (R01082, EC 4.2.1.2). Catalysed by fumarate hydratase subunit alpha: MmarC6_0822; fumarate hydratase subunit beta: MmarC6_1122.
Step 7: (S)-Malate <=> Oxaloacetate. (S)-Malate + NAD+ <=> Oxaloacetate + NADH + H+ (R00342, EC 1.1.1.37). Catalysed by malate dehydrogenase: MmarC6_0244.

Further reactions:
- Pyruvate <=> Acetyl-CoA. 2 Reduced ferredoxin + Acetyl-CoA + CO2 + 2 H+ <=> 2 Oxidized ferredoxin + Pyruvate + CoA (R01196, EC 1.2.7.1, 1.2.7.11). Catalysed by pyruvate ferredoxin oxidoreductase alpha subunit: MmarC6_1169; pyruvate ferredoxin oxidoreductase beta subunit: MmarC6_1170; pyruvate ferredoxin oxidoreductase delta subunit: MmarC6_1168; pyruvate ferredoxin oxidoreductase gamma subunit: MmarC6_1167; 2-oxoglutarate/2-oxoacid ferredoxin oxidoreductase subunit alpha: MmarC6_0645, MmarC6_0946; 2-oxoglutarate/2-oxoacid ferredoxin oxidoreductase subunit beta: MmarC6_0646, MmarC6_1357.
- Pyruvate => Oxaloacetate. ATP + Pyruvate + HCO3- <=> ADP + Orthophosphate + Oxaloacetate (R00344, EC 6.4.1.1). Catalysed by pyruvate carboxylase subunit A: MmarC6_0611; pyruvate carboxylase subunit B: MmarC6_0612.

Compounds on the reference map, across all species:
Pyruvate; Acetyl-CoA; 2-Oxoglutarate; Oxaloacetate; Succinate; Thiamin diphosphate; Phosphoenolpyruvate; Succinyl-CoA; Fumarate; (S)-Malate; Citrate; Isocitrate; cis-Aconitate; 2-(alpha-Hydroxyethyl)thiamine diphosphate; Oxalosuccinate; 3-Carboxy-1-hydroxypropyl-ThPP; Enzyme N6-(lipoyl)lysine; Enzyme N6-(dihydrolipoyl)lysine; [Dihydrolipoyllysine-residue succinyltransferase] S-succinyldihydrolipoyllysine; [Dihydrolipoyllysine-residue acetyltransferase] S-acetyldihydrolipoyllysine

The pathway described above: Citrate cycle (TCA cycle) - Methanococcus maripaludis C6
KEGG pathway mmx00020
Class: Metabolism > Carbohydrate metabolism

The citrate cycle (TCA cycle, Krebs cycle) is an important aerobic pathway for the final steps of the oxidation of carbohydrates and fatty acids. The cycle starts with acetyl-CoA, the activated form of acetate, derived from glycolysis and pyruvate oxidation for carbohydrates and from beta oxidation of fatty acids. The two-carbon acetyl group in acetyl-CoA is transferred to the four-carbon compound of oxaloacetate to form the six-carbon compound of citrate. In a series of reactions two carbons in citrate are oxidized to CO2 and the reaction pathway supplies NADH for use in the oxidative phosphorylation and other metabolic processes. The pathway also supplies important precursor metabolites including 2-oxoglutarate. At the end of the cycle the remaining four-carbon part is transformed back to oxaloacetate. According to the genome sequence data, many organisms seem to lack genes for the full cycle, but contain genes for specific segments.

Modules complete in this genome:
- Pyruvate oxidation, pyruvate => acetyl-CoA (M00307)

Related pathways:
- Glycolysis / Gluconeogenesis; Fatty acid degradation; Oxidative phosphorylation; Arginine biosynthesis; Alanine, aspartate and glutamate metabolism; Valine, leucine and isoleucine degradation; Tyrosine metabolism; D-Amino acid metabolism; Glyoxylate and dicarboxylate metabolism
